One subsystem of 126 (SBRG/bigg_models), a genome-scale metabolic model of an organism or community that the file does not name: 56 reactions and 43 genes.

reaction | equation | compartment | EC | gene rule | PMID
Core oligosaccharide lipid A transport via ABC system (periplasm) | ATP [cytosol] + core oligosaccharide lipid A [cytosol] + H2O [cytosol] => ADP [cytosol] + Phosphate [cytosol] + core oligosaccharide lipid A [periplasm] + H+ [cytosol] | several | - | ECBD_2681 | -
Lipid A core kinase (periplasm) | core oligosaccharide lipid A + Undecaprenyl diphosphate => Undecaprenyl phosphate + core oligosaccharide lipid A diphosphate | periplasm | - | ECBD_1483 | -
Core oligosaccharide lipid A diphosphate transport via ABC system (periplasm to extracellular) | ATP [cytosol] + core oligosaccharide lipid A diphosphate [periplasm] + H2O [cytosol] => ADP [cytosol] + Phosphate [cytosol] + core oligosaccharide lipid A diphosphate [extracellular] + H+ [cytosol] | several | - | ECBD_0542 and ECBD_0541 and ECBD_0543 and ECBD_3775 and ECBD_3774 | -
Undecaprenyl phosphate transport (cytoplasm to periplasm) | Undecaprenyl phosphate [periplasm] => Undecaprenyl phosphate [cytosol] | several | - | - | -
Undecaprenyl phosphate-L-Ara4FN transferase | uridine 5''-diphospho-{beta}-4-deoxy-4-formamido-L-arabinose + Undecaprenyl phosphate => undecaprenyl phosphate-4-amino-4-formyl-L-arabinose + UDP | cytosol | - | ECBD_1405 | -
Undecaprenyl phosphate-L-Ara4FN formylase | undecaprenyl phosphate-4-amino-4-formyl-L-arabinose + H2O => Formate + undecaprenyl phosphate-4-amino-4-deoxy-L-arabinose | cytosol | - | ECBD_1403 | -
Transport (cytoplasm to periplasm) | undecaprenyl phosphate-4-amino-4-deoxy-L-arabinose [cytosol] => undecaprenyl phosphate-4-amino-4-deoxy-L-arabinose [periplasm] | several | - | ECBD_1401 and ECBD_1400 | -
LA4NTpp | core oligosaccharide lipid A + undecaprenyl phosphate-4-amino-4-deoxy-L-arabinose => 4-Amino-4-deoxy-L-arabinose modified core oligosaccharide lipid A + Undecaprenyl phosphate | periplasm | - | ECBD_1402 | -
Arabinose modified core oligosaccharide lipid A transport via ABC system (periplasm to extracellular) | ATP [cytosol] + 4-Amino-4-deoxy-L-arabinose modified core oligosaccharide lipid A [periplasm] + H2O [cytosol] => ADP [cytosol] + 4-Amino-4-deoxy-L-arabinose modified core oligosaccharide lipid A [extracellular] + Phosphate [cytosol] + H+ [cytosol] | several | - | ECBD_0542 and ECBD_0541 and ECBD_0543 and ECBD_3775 and ECBD_3774 | -
Core oligosaccharide lipid A transport via ABC system (periplasm to extracellular) | ATP [cytosol] + core oligosaccharide lipid A [periplasm] + H2O [cytosol] => ADP [cytosol] + Phosphate [cytosol] + core oligosaccharide lipid A [extracellular] + H+ [cytosol] | several | - | ECBD_0542 and ECBD_0541 and ECBD_0543 and ECBD_3775 and ECBD_3774 | -
Core oligosaccharide lipid A:hexadecanoate transferase (n-C16:0) (extracellular membrane) | H+ + core oligosaccharide lipid A + Hexadecanoate (n-C16:0) => hepta-acylated core oligosaccharide lipid A (E. coli) + H2O | extracellular | - | ECBD_3028 | -
Enterobacterial common antigen (x4) core oligosaccharide lipid A transport via ABC system (periplasm to extracellular) | (enterobacterial common antigen)x4 core oligosaccharide lipid A [periplasm] + ATP [cytosol] + H2O [cytosol] => ADP [cytosol] + (enterobacterial common antigen)x4 core oligosaccharide lipid A [extracellular] + Phosphate [cytosol] + H+ [cytosol] | several | - | ECBD_0542 and ECBD_0541 and ECBD_0543 and ECBD_3775 and ECBD_3774 | -
Enterobacterial common antigen transferase (flippase, cytoplasm to periplasm) | Undecaprenyl-diphospho N-acetylglucosamine-N-acetylmannosaminuronate-N-acetamido-4,6-dideoxy-D-galactose [cytosol] => Undecaprenyl-diphospho N-acetylglucosamine-N-acetylmannosaminuronate-N-acetamido-4,6-dideoxy-D-galactose [periplasm] | several | - | ECBD_4247 | -
Enterobacterial common antigen polymerase (periplasm) | 2 Undecaprenyl-diphospho N-acetylglucosamine-N-acetylmannosaminuronate-N-acetamido-4,6-dideoxy-D-galactose => (enterobacterial common antigen)x2 undecaprenyl-diphosphate + Undecaprenyl diphosphate + H+ | periplasm | - | ECBD_4245 and ECBD_4254 | -
Enterobacterial common antigen polymerase (periplasm) | (enterobacterial common antigen)x2 undecaprenyl-diphosphate + Undecaprenyl-diphospho N-acetylglucosamine-N-acetylmannosaminuronate-N-acetamido-4,6-dideoxy-D-galactose => Undecaprenyl diphosphate + H+ + (enterobacterial common antigen)x3 undecaprenyl-diphosphate | periplasm | - | ECBD_4245 and ECBD_4254 | -
Enterobacterial common antigen polymerase (periplasm) | Undecaprenyl-diphospho N-acetylglucosamine-N-acetylmannosaminuronate-N-acetamido-4,6-dideoxy-D-galactose + (enterobacterial common antigen)x3 undecaprenyl-diphosphate => Undecaprenyl diphosphate + (enterobacterial common antigen)x4 undecaprenyl-diphosphate + H+ | periplasm | - | ECBD_4245 and ECBD_4254 | -
Glucosyltransferase I (LPS core synthesis) | inner core oligosaccharide lipid A (E coli) + UDPglucose => UDP + glucosyl-inner core oligosaccharide lipid A + H+ | cytosol | - | ECBD_0095 | -
KDO(2)-lipid IV A transport via ABC system (periplasm to extracellular) | ATP [cytosol] + KDO(2)-lipid IV(A) [periplasm] + H2O [cytosol] => ADP [cytosol] + Phosphate [cytosol] + H+ [cytosol] + KDO(2)-lipid IV(A) [extracellular] | several | - | ECBD_0542 and ECBD_0541 and ECBD_0543 and ECBD_3775 and ECBD_3774 | -
3-deoxy -D-manno-octulosonic -acid 8-phosphate synthase | D-Arabinose 5-phosphate + Phosphoenolpyruvate + H2O => 3-Deoxy-D-manno-octulosonate 8-phosphate + Phosphate | cytosol | 2.5.1.55 | ECBD_2406 | -
3-deoxy-manno-octulosonate-8-phosphatase | H2O + 3-Deoxy-D-manno-octulosonate 8-phosphate => Phosphate + 3-Deoxy-D-manno-2-octulosonate | cytosol | 3.1.3.45 | ECBD_0544 | -
3-deoxy-manno-octulosonate cytidylyltransferase | CTP + 3-Deoxy-D-manno-2-octulosonate => Diphosphate + CMP-3-deoxy-D-manno-octulosonate | cytosol | 2.7.7.38 | ECBD_2677 | -
3-deoxy-D-manno-octulosonic acid transferase | 2,3,2'3'-Tetrakis(beta-hydroxymyristoyl)-D-glucosaminyl-1,6-beta-D-glucosamine 1,4'-bisphosphate + CMP-3-deoxy-D-manno-octulosonate => CMP + KDO-lipid IV(A) + H+ | cytosol | 2.4.99.12 | ECBD_0093 | -
3-deoxy-D-manno-octulosonic acid transferase | CMP-3-deoxy-D-manno-octulosonate + KDO-lipid IV(A) => CMP + H+ + KDO(2)-lipid IV(A) | cytosol | 2.4.99.13 | ECBD_0093 | -
Endotoxin Synthesis (lauroyl transferase) | Dodecanoyl-ACP (n-C12:0ACP) + KDO(2)-lipid IV(A) => KDO(2)-lipid IV(A) with laurate + acyl carrier protein | cytosol | 2.3.1.241 | ECBD_2546 | -
UDP-N-acetylglucosamine acyltransferase | (R)-3-Hydroxytetradecanoyl-[acyl-carrier protein] + UDP-N-acetyl-D-glucosamine <=> acyl carrier protein + UDP-3-O-(3-hydroxytetradecanoyl)-N-acetylglucosamine | cytosol | 2.3.1.129 | ECBD_2507 and ECBD_3438 | -
UDP-3-O-acetylglucosamine deacetylase | H2O + UDP-3-O-(3-hydroxytetradecanoyl)-N-acetylglucosamine => Acetate + UDP-3-O-(3-hydroxytetradecanoyl)-D-glucosamine | cytosol | 3.5.1.108 | ECBD_3521 | -
UDP-3-O-(3-hydroxymyristoyl)glucosamine acyltransferase | UDP-3-O-(3-hydroxytetradecanoyl)-D-glucosamine + (R)-3-Hydroxytetradecanoyl-[acyl-carrier protein] => acyl carrier protein + UDP-2,3-bis(3-hydroxytetradecanoyl)glucosamine + H+ | cytosol | 2.3.1.191 | ECBD_3440 | -
Lipid A disaccaride synthase | UDP-2,3-bis(3-hydroxytetradecanoyl)glucosamine + 2,3-Bis(3-hydroxytetradecanoyl)-beta-D-glucosaminyl 1-phosphate => UDP + H+ + Lipid A Disaccharide | cytosol | 2.4.1.182 | ECBD_3437 | -
Tetraacyldisaccharide 4'kinase | ATP + Lipid A Disaccharide => ADP + H+ + 2,3,2'3'-Tetrakis(beta-hydroxymyristoyl)-D-glucosaminyl-1,6-beta-D-glucosamine 1,4'-bisphosphate | cytosol | 2.7.1.130 | ECBD_2680 | -
UDP-sugar hydrolase | UDP-2,3-bis(3-hydroxytetradecanoyl)glucosamine + H2O => UMP + 2,3-Bis(3-hydroxytetradecanoyl)-beta-D-glucosaminyl 1-phosphate + 2 H+ | cytosol | 3.6.1.54 | ECBD_3134 | -
Endotoxin Synthesis (myristoyl transferase) | Myristoyl-ACP (n-C14:0ACP) + KDO(2)-lipid IV(A) with laurate => acyl carrier protein + KDO(2)-lipid (A) | cytosol | 2.3.1.243 | ECBD_1783 | -
Heptosyltransferase I (LPS core synthesis) | KDO(2)-lipid (A) + ADP-L-glycero-D-manno-heptose => ADP + heptosyl-kdo2-lipidA + H+ | cytosol | 2.4 | ECBD_0105 | -
Heptosyltransferase II (LPS core synthesis) | heptosyl-kdo2-lipidA + ADP-L-glycero-D-manno-heptose => ADP + heptosyl-heptosyl-kdo2-lipidA + H+ | cytosol | 2 | ECBD_0106 | -
LPS heptose kinase I (LPS core synthesis) | ATP + heptosyl-heptosyl-kdo2-lipidA => ADP + phospho-heptosyl-heptosyl-kdo2-lipidA + H+ | cytosol | - | ECBD_0096 | -
Heptosyltransferase III (LPS core synthesis) | phospho-heptosyl-heptosyl-kdo2-lipidA + ADP-L-glycero-D-manno-heptose => ADP + heptosyl-phospho-heptosyl-heptosyl-kdo2-lipidA + H+ | cytosol | - | ECBD_0094 | -
Lipid A transport via ABC system (periplasm) | ATP [cytosol] + H2O [cytosol] + KDO(2)-lipid (A) [cytosol] => KDO(2)-lipid (A) [periplasm] + ADP [cytosol] + Phosphate [cytosol] + H+ [cytosol] | several | - | ECBD_2681 | -
Lipid A transport via ABC system (periplasm to extracellular) | ATP [cytosol] + KDO(2)-lipid (A) [periplasm] + H2O [cytosol] => ADP [cytosol] + H+ [cytosol] + Phosphate [cytosol] + KDO(2)-lipid (A) [extracellular] | several | - | ECBD_0542 and ECBD_0541 and ECBD_0543 and ECBD_3775 and ECBD_3774 | -
Lipid A:hexadecanoate transferase (n-C16:0) (extracellular membrane) | H+ + KDO(2)-lipid (A) + Hexadecanoate (n-C16:0) => hepta-acylated KDO(2)-lipid (A) + H2O | extracellular | - | ECBD_3028 | -
Phosphoethanolamine transferase (c-C16:1) | phosphatidylethanolamine (dihexadec-9enoyl, n-C16:1) + KDO(2)-lipid (A) => phosphoethanolamine KDO(2)-lipid (A) + 1,2-Diacyl-sn-glycerol (dihexadec-9-enoyl, n-C16:1) | periplasm | - | ECBD_0191 | -
Phosphoethanolamine lipid A transport via ABC system (periplasm to extracellular) | ATP [cytosol] + phosphoethanolamine KDO(2)-lipid (A) [periplasm] + H2O [cytosol] => ADP [cytosol] + Phosphate [cytosol] + phosphoethanolamine KDO(2)-lipid (A) [extracellular] + H+ [cytosol] | several | - | ECBD_0542 and ECBD_0541 and ECBD_0543 and ECBD_3775 and ECBD_3774 | -
Phosphoethanolamine transferase (c-C16:1) | KDO(2)-lipid (A) + phosphatidylethanolamine (dioctadec-11-enoyl, n-C18:1) => phosphoethanolamine KDO(2)-lipid (A) + 1,2-Diacyl-sn-glycerol (dioctadec-11-enoyl, n-C18:1) | periplasm | - | ECBD_0191 | -
Endotoxin Synthesis (palmitoleoyl ACP) | cis-hexadec-9-enoyl-[acyl-carrier protein] (n-C16:1) + KDO(2)-lipid IV(A) => acyl carrier protein + KDO(2)-lipid IV(A) with palmitoleoyl | cytosol | - | ECBD_1294 | -
Endotoxin Synthesis (myristoyl transferase) | KDO(2)-lipid IV(A) with palmitoleoyl + Myristoyl-ACP (n-C14:0ACP) => cold adapted KDO(2)-lipid (A) + acyl carrier protein | cytosol | - | ECBD_1783 | -
Lipid (cold) A transport via ABC system (periplasm) | ATP [cytosol] + cold adapted KDO(2)-lipid (A) [cytosol] + H2O [cytosol] => ADP [cytosol] + Phosphate [cytosol] + H+ [cytosol] + cold adapted KDO(2)-lipid (A) [periplasm] | several | - | ECBD_2681 | -
Cold lipid A transport via ABC system (periplasm to extracellular) | ATP [cytosol] + H2O [cytosol] + cold adapted KDO(2)-lipid (A) [periplasm] => ADP [cytosol] + Phosphate [cytosol] + cold adapted KDO(2)-lipid (A) [extracellular] + H+ [cytosol] | several | - | ECBD_0542 and ECBD_0541 and ECBD_0543 and ECBD_3775 and ECBD_3774 | -
O16 antigen (x4) core oligosaccharide lipid A transport via ABC system (periplasm to extracellular) | ATP [cytosol] + (O16 antigen)x4 core oligosaccharide lipid A [periplasm] + H2O [cytosol] => (O16 antigen)x4 core oligosaccharide lipid A [extracellular] + ADP [cytosol] + Phosphate [cytosol] + H+ [cytosol] | several | - | ECBD_0542 and ECBD_0541 and ECBD_0543 and ECBD_3775 and ECBD_3774 | -
Rhamanosyl-N-acetylglucosamyl-undecaprenyl diphosphate O-acetyltransferase (LPS O16 antigen biosynthesis) | Acetyl-CoA + rhamanosyl-N-acetylglucosamyl-undecaprenyl diphosphate => Coenzyme A + O-acetyl-rhamanosyl-N-acetylglucosamyl-undecaprenyl diphosphate | cytosol | - | wbbJ | -
Glucosyltransferase II (LPS O16 antigen biosynthesis) | galactofuranosyl-glucosyl-O-acetyl-rhamanosyl-N-acetylglucosamyl-undecaprenyl diphosphate + UDPglucose => O16 antigen undecaprenyl diphosphate + UDP + H+ | cytosol | - | - | -
Sedoheptulose 7-phosphate isomerase | Sedoheptulose 7-phosphate => D-Glycero-D-manno-heptose 7-phosphate | cytosol | 5.3.1.28 | ECBD_3400 | -
D-glycero-D-manno-heptose 7-phosphate kinase | ATP + D-Glycero-D-manno-heptose 7-phosphate => D-Glycero-D-manno-heptose 1,7-bisphosphate + ADP + H+ | cytosol | - | ECBD_0689 | -
D-glycero-D-manno-heptose 1,7-bisphosphate phosphatase | H2O + D-Glycero-D-manno-heptose 1,7-bisphosphate => Phosphate + D-Glycero-D-manno-heptose 1-phosphate | cytosol | - | ECBD_3418 | -
D-glycero-D-manno-hepose 1-phosphate adenyltransferase | D-Glycero-D-manno-heptose 1-phosphate + ATP + H+ => ADP-D-glycero-D-manno-heptose + Diphosphate | cytosol | 2.7.7.70 | ECBD_0689 | -
ADP-D-glycero-D-manno-heptose epimerase | ADP-D-glycero-D-manno-heptose => ADP-L-glycero-D-manno-heptose | cytosol | 5.1.3.20 | ECBD_0107 | -
UDP-glucuronate C-4'' decarboxylase | Nicotinamide adenine dinucleotide + UDP-D-glucuronate => CO2 + UDP-4-keto-pyranose + Nicotinamide adenine dinucleotide - reduced | cytosol | 1.1.1.305 | ECBD_1404 | -
UDP-4''-ketopentose:UDP-4-amino-4-deoxy-L-arabinose aminotransferase | L-Glutamate + UDP-4-keto-pyranose <=> 2-Oxoglutarate + uridine 5''-diphospho-{beta}-4-deoxy-4-amino-L-arabinose | cytosol | 2.6.1.87 | ECBD_1406 | -
UDP-L-Ara4N formyltransferase | 10-Formyltetrahydrofolate + uridine 5''-diphospho-{beta}-4-deoxy-4-amino-L-arabinose => uridine 5''-diphospho-{beta}-4-deoxy-4-formamido-L-arabinose + 5,6,7,8-Tetrahydrofolate + H+ | cytosol | 2.1.2.13 | ECBD_1404 | -

Subsystem: Lipopolysaccharide Biosynthesis / Recycling